One subsystem of AGORA 1.03 Propionibacterium jensenii DSM 20535, a genome-scale metabolic model of Propionibacterium jensenii DSM 20535: 6 reactions and 8 genes.

1. 2-dehydro-3-deoxy-6-phosphogalactonate aldolase, EC 4.1.2.21, 4.1.2.55
   2-Dehydro-3-deoxy-D-galactonate 6-phosphate ⇌ Glyceraldehyde 3-phosphate + pyruvate  (cytosol)
   Genes: g.207245.CDS.900

2. b-galactosidase, EC 3.2.1.108, 3.2.1.23
   H2O + Lactose → D-Galactose + D-glucose  (cytosol)
   Genes: g.207245.CDS.97 or g.207245.CDS.97

3. Galactokinase
   ATP + D-Galactose → ADP + (2R,3R,4S,5R,6R)-3,4,5-trihydroxy-6-(hydroxymethyl)oxan-2-yl phosphate + H+  (cytosol)
   Genes: g.207245.CDS.40 or g.207245.CDS.477

4. UDPglucose-Hexose-1-Phosphate Uridylyltransferase, EC 2.7.7.12
   (2R,3R,4S,5R,6R)-3,4,5-trihydroxy-6-(hydroxymethyl)oxan-2-yl phosphate + UDPglucose ⇌ D-Glucose 1-phosphate + UDP-D-galactose(2-)  (cytosol)

5. UTP-Glucose-1-Phosphate Uridylyltransferase
   D-Glucose 1-phosphate + H+ + UTP ⇌ Diphosphate + UDPglucose  (cytosol)
   Genes: g.207245.CDS.592 or g.207245.CDS.2475

6. UDPglucose 4-Epimerase, EC 5.1.3.2
   UDPglucose ⇌ UDP-D-galactose(2-)  (cytosol)
   Genes: g.207245.CDS.331 or g.207245.CDS.367

Genes: g.207245.CDS.900, g.207245.CDS.40, g.207245.CDS.477, g.207245.CDS.592, g.207245.CDS.2475, g.207245.CDS.97, g.207245.CDS.331, g.207245.CDS.367

Subsystem: Galactose metabolism